A KEGG organism pathway
Organism: Pontimicrobium sp. SW4 (Prokaryotes > Bacteria > Bacteroidota > Pontimicrobium)
The steps and any description are KEGG's general ones. This genome's genes are matched to them by orthology.
Only part of this genome's gene assignments is listed here.

[Reactions]
- Acetyl-CoA <=> Malonyl-CoA. ATP + Acetyl-CoA + HCO3- <=> ADP + Orthophosphate + Malonyl-CoA (R00742, EC 6.4.1.2). Catalysed by acetyl-CoA carboxylase, biotin carboxylase subunit: accC (ABGB03_14405); acetyl-CoA carboxylase carboxyl transferase subunit beta: accD (ABGB03_02305).
- (R)-Methylmalonyl-CoA <=> Succinyl-CoA (R00833, EC 5.4.99.2). Catalysed by methylmalonyl-CoA mutase: scpA (ABGB03_04220).
- Fumarate <=> (S)-Malate. (S)-Malate <=> Fumarate + H2O (R01082, EC 4.2.1.2). Catalysed by fumarate hydratase, class II: fumC (ABGB03_07290).
- Succinate <=> Succinyl-CoA. ATP + Succinate + CoA <=> ADP + Orthophosphate + Succinyl-CoA (R00405, EC 6.2.1.5). Catalysed by succinyl-CoA synthetase alpha subunit: sucD (ABGB03_06485); succinyl-CoA synthetase beta subunit: sucC (ABGB03_03425).
- D-Fructose 1,6-bisphosphate <=> D-Fructose 6-phosphate. D-Fructose 1,6-bisphosphate + H2O <=> D-Fructose 6-phosphate + Orthophosphate (R00762, EC 3.1.3.11). Catalysed by fructose-1,6-bisphosphatase I: fbp (ABGB03_01475).
- D-Erythrose 4-phosphate + D-Fructose 6-phosphate <=> Sedoheptulose 7-phosphate + D-Glyceraldehyde 3-phosphate. Sedoheptulose 7-phosphate + D-Glyceraldehyde 3-phosphate <=> D-Erythrose 4-phosphate + D-Fructose 6-phosphate (R08575, EC 2.2.1.2). Catalysed by transaldolase: fsa (ABGB03_08915).
- 2-Phospho-D-glycerate <=> Phosphoenolpyruvate. 2-Phospho-D-glycerate <=> Phosphoenolpyruvate + H2O (R00658, EC 4.2.1.11). Catalysed by enolase 1/2/3: eno (ABGB03_11005).
- Acetate <=> Acetyl-CoA. ATP + Acetate + CoA <=> AMP + Diphosphate + Acetyl-CoA (R00235, EC 6.2.1.1). Catalysed by acetyl-CoA synthetase: acs (ABGB03_08305).
- L-Aspartate <=> 4-Phospho-L-aspartate. ATP + L-Aspartate <=> ADP + 4-Phospho-L-aspartate (R00480, EC 2.7.2.4). Catalysed by bifunctional aspartokinase / homoserine dehydrogenase 1: thrA (ABGB03_07685), thrA (ABGB03_12135).
- Sulfate <=> Adenylyl sulfate. ATP + Sulfate <=> Diphosphate + Adenylyl sulfate (R00529, EC 2.7.7.4). Catalysed by sulfate adenylyltransferase subunit 2: cysD (ABGB03_12110).
- Pyruvate <=> Phosphoenolpyruvate. ATP + Pyruvate <=> ADP + Phosphoenolpyruvate (R00200, EC 2.7.1.40). Catalysed by pyruvate kinase: pyk (ABGB03_14720).
- Pyruvate <=> Acetyl-CoA. Pyruvate + CoA + NAD+ <=> Acetyl-CoA + CO2 + NADH + H+ (R00209, EC 1.2.1.104). Catalysed by pyruvate dehydrogenase E1 component subunit alpha: pdhA (ABGB03_02105); dihydrolipoyl dehydrogenase: lpdA (ABGB03_05935), lpdA (ABGB03_07950).
- 2-Oxoglutarate <=> Succinyl-CoA. 2-Oxoglutarate + CoA + NAD+ <=> Succinyl-CoA + CO2 + NADH + H+ (R08549, EC 1.2.1.105). Catalysed by dihydrolipoyl dehydrogenase: lpdA; 2-oxoglutarate dehydrogenase E2 component (dihydrolipoamide succinyltransferase): odhB (ABGB03_13270).
- 5-Aminolevulinate <=> Porphobilinogen. 2 5-Aminolevulinate <=> Porphobilinogen + 2 H2O (R00036, EC 4.2.1.24). Catalysed by porphobilinogen synthase: hemB (ABGB03_13785).
- L-Homoserine <=> L-Aspartate 4-semialdehyde. L-Homoserine + NAD+ <=> L-Aspartate 4-semialdehyde + NADH + H+ (R01773, EC 1.1.1.3). Catalysed by bifunctional aspartokinase / homoserine dehydrogenase 1: thrA.
- L-Homoserine <=> L-Aspartate 4-semialdehyde. L-Homoserine + NADP+ <=> L-Aspartate 4-semialdehyde + NADPH + H+ (R01775, EC 1.1.1.3). Catalysed by bifunctional aspartokinase / homoserine dehydrogenase 1: thrA.
- 2,3,4,5-Tetrahydrodipicolinate <=> (2S,4S)-4-Hydroxy-2,3,4,5-tetrahydrodipicolinate. 2,3,4,5-Tetrahydrodipicolinate + NAD+ + H2O <=> (2S,4S)-4-Hydroxy-2,3,4,5-tetrahydrodipicolinate + NADH + H+ (R04198, EC 1.17.1.8). Catalysed by 4-hydroxy-tetrahydrodipicolinate reductase: dapB (ABGB03_04150).
- 2,3,4,5-Tetrahydrodipicolinate <=> (2S,4S)-4-Hydroxy-2,3,4,5-tetrahydrodipicolinate. 2,3,4,5-Tetrahydrodipicolinate + NADP+ + H2O <=> (2S,4S)-4-Hydroxy-2,3,4,5-tetrahydrodipicolinate + NADPH + H+ (R04199, EC 1.17.1.8). Catalysed by 4-hydroxy-tetrahydrodipicolinate reductase: dapB.

This pathway is Microbial metabolism in diverse environments - Pontimicrobium sp. SW4.
KEGG pathway pons01120
Class: Pathway map
